Starch and sucrose metabolism in Clostridium sp. CAG:58
Subsystem of 1262824.0 (lanl/friendlyNets), a genome-scale metabolic model of Clostridium sp. CAG:58. It holds 6 reactions and 7 genes.
The model file names no subsystems; reactions are grouped by the subsystem or pathway that their identifiers have in BiGG, VMH, KEGG or MetaCyc, so a group may be only a fragment of its pathway.

1. ATP:alpha-D-glucose-1-phosphate adenylyltransferase (rxn00695_c0), EC 2.7.7.27
   ATP + Glucose-1-phosphate -> ADPglucose + PPi  (cytosol)
   Genes: (CDC47371.1 or CDC47372.1 or CDC45725.1) and CDC45726.1

2. Maltose:phosphate 1-beta-D-glucosyltransferase (rxn01132_c0), EC 2.4.1.8
   Phosphate + Maltose <-> beta-D-Glucose 1-phosphate + D-Glucose  (cytosol)
   Genes: CDC50267.1

3. Amylomaltase (maltotetraose) (rxn08127_c0), EC 2.4.1.25, 2.4.1.8, 3.2.1.20
   Maltose + Maltotetraose <-> D-Glucose + Maltopentaose  (cytosol)
   Genes: CDC47590.1

4. Amylomaltase (maltopentaose) (rxn08128_c0), EC 2.4.1.25, 2.4.1.8, 3.2.1.20
   Maltose + Maltopentaose <-> Maltohexaose + D-Glucose  (cytosol)
   Genes: CDC47590.1

5. Amylomaltase (maltotriose) (rxn08126_c0), EC 2.4.1.25, 2.4.1.8, 3.2.1.20
   Amylotriose + Maltose <-> D-Glucose + Maltotetraose  (cytosol)
   Genes: CDC47590.1

6. CTP:alpha-D-glucose-1-phosphate cytidylyltransferase (rxn00702_c0), EC 2.7.7.33
   CTP + Glucose-1-phosphate -> PPi + CDP-glucose  (cytosol)
   Genes: CDC50159.1